MD2 (SystemsBioinformatics/pub-data): Vitamin B6 Metabolism
Organism: Pseudomonas putida KT2440
8 reactions and 8 genes.

- D-Erythrose 4-phosphate + H2O + Nicotinamide adenine dinucleotide <=> 4-Phospho-D-erythronate + 2 H+ + Nicotinamide adenine dinucleotide - reduced in the cytosol. Erythrose 4-phosphate dehydrogenase (EC 1.2.1.72), encoded by PP_4964. KEGG R01825; MetaNetX MNXR97842.
- 4-Phospho-D-erythronate + Nicotinamide adenine dinucleotide <=> H+ + Nicotinamide adenine dinucleotide - reduced + 2-Oxo-3-hydroxy-4-phosphobutanoate in the cytosol. Erythronate 4-phosphate (4per) dehydrogenase (EC 1.1.1.290), encoded by PP_2117. KEGG R04210; MetaNetX MNXR102495.
- L-Glutamate + 2-Oxo-3-hydroxy-4-phosphobutanoate <=> 2-Oxoglutarate + O-Phospho-4-hydroxy-L-threonine in the cytosol. O-Phospho-4-hydroxy-L-threonine:2-oxoglutarate aminotransferase (EC 2.6.1.52), encoded by PP_1768. KEGG R05085; MetaNetX MNXR102169.
- H2O + O-Phospho-4-hydroxy-L-threonine => 4-Hydroxy-L-threonine + Phosphate in the cytosol. 4-Hydroxy-L-threonine synthase (EC 4.2.3.-, 4.2.3.1), encoded by PP_1471. KEGG R05086; MetaNetX MNXR95024.
- 1-deoxy-D-xylulose 5-phosphate + Nicotinamide adenine dinucleotide + O-Phospho-4-hydroxy-L-threonine => CO2 + 2 H2O + H+ + Nicotinamide adenine dinucleotide - reduced + Pyridoxine 5'-phosphate + Phosphate in the cytosol. Pyridoxine 5'-phosphate synthase, encoded by PP_1436 and PP_0402. MetaNetX MNXR102439.
- O2 + Pyridoxine 5'-phosphate => Hydrogen peroxide + Pyridoxal 5'-phosphate in the cytosol. Pyridoxine 5'-phosphate oxidase (EC 1.4.3.5), encoded by PP_1129. KEGG R00278; MetaNetX MNXR102438.
- H2O + Pyridoxal 5'-phosphate => Phosphate + Pyridoxal in the cytosol. Pyridoxal 5-phosphate phosphatase (EC 3.1.3.74), encoded by PP_5357. KEGG R00173; MetaNetX MNXR103368.
- H2O + Pyridoxine 5'-phosphate => Phosphate + Pyridoxine in the cytosol. Pyridoxine 5-phosphate phosphatase (EC 3.1.3.74), encoded by PP_5357. KEGG R01911; MetaNetX MNXR102440.

Genes: PP_1471, PP_4964, PP_1768, PP_1129, PP_1436, PP_0402, PP_5357, PP_2117